terpentecin biosynthesis in an organism or community that the file does not name
Subsystem of metacyc_16_0_correct_with_REVERSE (sthiele/pyasp), a genome-scale metabolic model of an organism or community that the file does not name. It holds 3 reactions.
The model file names no subsystems; reactions are grouped by the subsystem or pathway that their identifiers have in BiGG, VMH, KEGG or MetaCyc, so a group may be only a fragment of its pathway.

reaction | equation | compartment | EC | gene rule | PMID
Cyc1 | all-trans-geranyl-geranyl diphosphate: C20H33O7P2 -> terpentedienyl diphosphate: C20H33O7P2 | CCO-CYTOSOL | - | - | -
Cyc2 | terpentedienyl diphosphate: C20H33O7P2 -> terpentetriene: C20H32 + diphosphate: HO7P2 | CCO-CYTOSOL | - | - | -
RXN-9460 | terpentetriene: C20H32 + 3 oxygen: O2 -> 4 H+: H + terpentecin: C20H28O6 | CCO-CYTOSOL | - | - | -